Path2Models BMID000000141187: Carbon fixation pathways in prokaryotes
Organism: Synechococcus sp. (strain CC9902)
20 reactions and 28 genes.
The model assigns no subsystems; reactions are grouped by the KEGG pathway of their KEGG reaction, so a group may be only a fragment of its pathway. Arrows are two-way because the pipeline did not curate directions.

1. isocitrate hydro-lyase (cis-aconitate-forming) (MNXR30609_i), EC 4.2.1.3
   H2O + cis-aconitate(3-) ⇌ isocitrate(3-)  (intracellular)
   Genes: Syncc9902_2296

2. Isocitrate:NADP+ oxidoreductase (decarboxylating) (MNXR31729_i), EC 1.1.1.42
   CO(2) + 2-oxoglutarate + NADPH ⇌ NADP(+) + isocitrate(3-)  (intracellular)
   Genes: Syncc9902_0191

3. 5,10-methylenetetrahydrofolate:NADP+ oxidoreductase (MNXR3642_i), EC 1.5.1.5
   (6R)-5,10-methylenetetrahydrofolate + NADP(+) ⇌ (6R)-5,10-methenyltetrahydrofolate + NADPH  (intracellular)
   Genes: Syncc9902_0737 or MetaCyc_GJCI_748_MONOMER

4. 5,10-Methenyltetrahydrofolate 5-hydrolase (decyclizing) (MNXR3641_i), EC 3.5.4.9, 6.3.4.3
   H2O + (6R)-5,10-methenyltetrahydrofolate ⇌ H(+) + 10-formyltetrahydrofolate(2-)  (intracellular)
   Genes: Syncc9902_0737 or MetaCyc_GJCI_748_MONOMER

5. Formate:tetrahydrofolate ligase (ADP-forming) (MNXR2319_i), EC 3.5.4.9, 6.3.4.3
   ATP + formate + (6S)-5,6,7,8-tetrahydrofolate ⇌ 10-formyltetrahydrofolate(2-) + ADP + phosphate  (intracellular)
   Genes: Syncc9902_0272 or Syncc9902_1100 or Syncc9902_2314 or MetaCyc_GJCI_748_MONOMER

6. 3-hydroxypropionate:NADP+ oxidoreductase (MNXR8993_i), EC 1.1.1.-, 1.1.1.298
   H(+) + 3-oxopropanoate + NADPH ⇌ NADP(+) + 3-hydroxypropanoate  (intracellular)

7. citrate hydro-lyase (cis-aconitate-forming) (MNXR443_i), EC 4.2.1.3, 4.2.1.4
   H2O + cis-aconitate(3-) ⇌ citrate  (intracellular)
   Genes: Syncc9902_2296 or MetaCyc_GJCI_2332_MONOMER

8. acetyl-CoA:oxaloacetate C-acetyltransferase [(pro-S)-carboxymethyl-forming, ADP-phosphorylating] (MNXR389_i), EC 2.3.3.8, 4.1.3.6
   CoA + citrate + ATP ⇌ acetyl-CoA(4-) + oxaloacetate + ADP + phosphate  (intracellular)
   Genes: Syncc9902_0279

9. Acetate:CoA ligase (AMP-forming) (MNXR453_i), EC 6.2.1.1
   diphosphate(3-) + AMP + acetyl-CoA(4-) ⇌ CoA + acetate + ATP  (intracellular)
   Genes: Syncc9902_1318 or MetaCyc_GJCI_1332_MONOMER

10. ATP:acetate phosphotransferase (MNXR390_i), EC 2.7.2.1, 2.7.2.15
   acetyl phosphate(2-) + ADP ⇌ acetate + ATP  (intracellular)
   Genes: MetaCyc_GJCI_2350_MONOMER

11. Acetyl-CoA:carbon-dioxide ligase (ADP-forming) (MNXR358_i), EC 6.4.1.2
   H(+) + malonyl-CoA(5-) + ADP + phosphate ⇌ acetyl-CoA(4-) + ATP + bicarbonate  (intracellular)
   Genes: Syncc9902_0030 or Syncc9902_0421 or Syncc9902_0793 or Syncc9902_1633

12. pyruvate:ferredoxin 2-oxidoreductase (CoA-acetylating) (MNXR56605_i), EC 1.2.7.-, 1.2.7.1
   H(+) + CO(2) + reduced ferredoxin + acetyl-CoA(4-) ⇌ CoA + oxidized ferredoxin + pyruvate  (intracellular)
   Genes: Syncc9902_0662 or Syncc9902_1280 or Syncc9902_1519 or Syncc9902_1530

13. 2-oxoglutarate:ferredoxin oxidoreductase (decarboxylating) (MNXR3972_i), EC 1.2.7.3
   2 H(+) + CO(2) + 2 reduced ferredoxin + succinyl-CoA(5-) ⇌ CoA + 2 oxidized ferredoxin + 2-oxoglutarate  (intracellular)
   Genes: Syncc9902_1530

14. ATP:pyruvate,water phosphotransferase (MNXR4414_i), EC 2.7.9.2
   H2O + pyruvate + ATP ⇌ 2 H(+) + AMP + phosphoenolpyruvate + phosphate  (intracellular)
   Genes: Syncc9902_1063

15. phosphate:oxaloacetate carboxy-lyase (adding phosphate;phosphoenolpyruvate-forming) (MNXR4381_i), EC 4.1.1.31
   H(+) + oxaloacetate + phosphate ⇌ CO(2) + H2O + phosphoenolpyruvate  (intracellular)
   Genes: Syncc9902_1933

16. acetyl-CoA:phosphate acetyltransferase (MNXR4502_i), EC 2.3.1.8
   CoA + acetyl phosphate(2-) ⇌ acetyl-CoA(4-) + phosphate  (intracellular)

17. (S)-malate:NAD+ oxidoreductase (MNXR3464_i), EC 1.1.1.299, 1.1.1.37, 1.1.1.38
   H(+) + NADH(2-) + oxaloacetate ⇌ NAD(+) + (S)-malate  (intracellular)

18. (S)-malate hydro-lyase (fumarate-forming) (MNXR2338_i), EC 4.2.1.2
   H2O + fumarate(2-) ⇌ (S)-malate  (intracellular)
   Genes: Syncc9902_0628 or MetaCyc_GJCI_638_MONOMER

19. 5-methyltetrahydrofolate:NAD+ oxidoreductase (MNXR3644_i), EC 1.5.1.20
   H(+) + NADH(2-) + (6R)-5,10-methylenetetrahydrofolate ⇌ 5-methyltetrahydrofolate(2-) + NAD(+)  (intracellular)
   Genes: MetaCyc_GJCI_1134_MONOMER

20. Succinate:(acceptor) oxidoreductase (MNXR55430_i), EC 1.3.5.1, 1.3.99.1
   H(+) + succinate(2-) + FAD ⇌ H(+) + FADH2 + fumarate(2-)  (intracellular)
   Genes: Syncc9902_0584 or Syncc9902_0585 or Syncc9902_0586

Genes: Syncc9902_1318, MetaCyc_GJCI_1332_MONOMER, Syncc9902_0628, MetaCyc_GJCI_638_MONOMER, Syncc9902_2296, MetaCyc_GJCI_2332_MONOMER, Syncc9902_0191, Syncc9902_1933, Syncc9902_0030, Syncc9902_0421, Syncc9902_0793, Syncc9902_1633, Syncc9902_0584, Syncc9902_0585, Syncc9902_0586, Syncc9902_0737, MetaCyc_GJCI_748_MONOMER, Syncc9902_0272, Syncc9902_1100, Syncc9902_2314, Syncc9902_0662, Syncc9902_1280, Syncc9902_1519, Syncc9902_1530, Syncc9902_0279, Syncc9902_1063, MetaCyc_GJCI_1134_MONOMER, MetaCyc_GJCI_2350_MONOMER